Lactobacillus delbrueckii subsp. lactis (Tjmoutinho/Lactobacillus): Benzoate degradation
Organism: Lactobacillus delbrueckii subsp. lactis
3 reactions and 2 genes.
The model file names no subsystems; reactions are grouped by the subsystem or pathway that their identifiers have in BiGG, VMH, KEGG or MetaCyc, so a group may be only a fragment of its pathway.

1. 4-Carboxymuconolactone carboxy-lyase (rxn02483_c), EC 4.1.1.44
   H+ + 4-Carboxymuconolactone -> CO2 + 3-oxoadipate-enol-lactone  (cytosol)
   Genes: 29397_._19_._peg_._1080

2. 4-oxalocrotonate tautomerase (rxn02788_c), EC 5.3.2.-, 5.3.2.6
   2-Hydroxymuconate -> 4-Oxalocrotonate  (cytosol)
   Genes: 29397_._19_._peg_._44

3. 4-hydroxybenzoate,NADPH:oxygen oxidoreductase (1-hydroxylating, decarboxylating) (rxn00963_c), EC 1.14.13.64
   H2O + NADP + CO2 + Quinol -> NADPH + O2 + 2 H+ + 4-Hydroxybenzoate  (cytosol)